Exchange and demand reactions in Borreliella bavariensis
Subsystem of 664662.50 (emmamglass/PATHGENN), a genome-scale metabolic model of Borreliella bavariensis. It holds 62 reactions.

Boundary reactions, extracellular, both ways: L-Alanine; L-Arginine; L-Asparagine; L-Aspartate; L-Cysteine; L-Glutamine; L-Glutamate; Glycine; L-Histidine; L-Isoleucine; L-Leucine; L-Lysine; L-Methionine; L-Phenylalanine; L-Proline; L-Serine; L-Threonine; L-Tryptophan; L-Tyrosine; L-Valine; D-Glucose; Co2+; Mn2+; Mg; Na+; Ca2+; Fe2+; K+; Cl-.

Boundary reactions, cytosol, both ways: NH3; L-Arginine; Mg; L-Tryptophan; Glycerol; L-Phenylalanine; L-Methionine; L-Asparagine; L-Lysine; L-Histidine; L-Leucine; L-Proline; L-Serine; Co2+; Na+; L-Threonine; Fe2+; L-Isoleucine; Manganese(IV) oxide; Ala-Ala; L-Aspartate; Cl-; L-Tyrosine; Mn2+; Pimelate; TRHL; Ca2+; L-Glutamate; L-Alanine; Cys-Gly; L-Valine; K+; L-Glutamine.